Organism: Mus musculus
Category: Metabolite Pathway / Metabolic

## Description
A triglyceride (TG, triacylglycerol, TAG, or triacylglyceride) is an ester derived from glycerol and three fatty acids. Triglycerides are the main constituents of body fat in humans and other animals, as well as vegetable fat. They are also present in the blood to enable the bidirectional transference of adipose fat and blood glucose from the liver, and are a major component of human skin oils. (Wikipedia) De novo biosynthesis of triglycerides is also known as the phosphatidic acid pathway, and it is mainly associated with the liver and adipose tissue. All membrane-localized enzymes are coloured dark green in the image. First, dihydroxyacetone phosphate (or glycerone phosphate) from glycolysis is used by the cytosolic enzyme glycerol-3-phosphate dehydrogenase [NAD(+)] to synthesize sn-glycerol 3-phosphate. Second, the mitochondrial outer membrane enzyme glycerol-3-phosphate acyltransferase esterifies an acyl-group to the sn-1 position of sn-glycerol 3-phosphate to form 1-acyl-sn-glycerol 3-phosphate (lysophosphatidic acid or LPA). The next three steps are localized to the endoplasmic reticulum membrane. The enzyme 1-acyl-sn-glycerol-3-phosphate acyltransferase converts LPA into phosphatidic acid (1,2-diacyl-sn-glycerol 3-phosphate) by esterifying an acyl-group to the sn-2 position of the glycerol backbone. Next, magnesium-dependent phosphatidate phosphatase catalyzes the conversion of phosphatidic acid into diacylglycerol. Last, the enzyme diacylglycerol O-acyltransferase synthesizes triacylglycerol from diacylglycerol and a fatty acyl-CoA.

## Reactions among these elements
1. Dihydroxyacetone phosphate + NADH => Glycerol 3-phosphate + NAD; catalyst: Glycerol-3-phosphate dehydrogenase [NAD(+)], cytoplasmic (Gpd1)
2. Eicosanoyl-CoA + Glycerol 3-phosphate => Coenzyme A + LysoPA(20:0/0:0); catalyst: Glycerol-3-phosphate acyltransferase (Gpam)
3. LysoPA(20:0/0:0) + Isooctadecanoyl-CoA => Coenzyme A + PA(20:0/i-18:0); catalyst: 1-Acyl-sn-glycerol-3-phosphate acyltransferase (Agpat2)
4. PA(20:0/i-18:0) + Water => DG(20:0/i-18:0/0:0) + Phosphate; catalyst: Phosphatidate phosphatase (Lpin1)
5. DG(20:0/i-18:0/0:0) + Isotetradecanoyl-CoA => TG(20:0/i-18:0/i-14:0) + Coenzyme A; catalyst: Diacylglycerol O-acyltransferase

## Proteins
Glycerol-3-phosphate dehydrogenase [NAD(+)], cytoplasmic (Gpd1, P13707); Glycerol-3-phosphate dehydrogenase [NAD(+)], cytoplasmic (Gpd1, Q5DTS5); Glycerol-3-phosphate acyltransferase; 1-acyl-sn-glycerol-3-phosphate acyltransferase

## Genes in the diagram
Gpam, Agpat1, Lpin1, Dgat1

## Metabolites
Coenzyme A; DG(20:0/i-18:0/0:0); Dihydroxyacetone phosphate; Eicosanoyl-CoA; Glycerol 3-phosphate; Hydrogen Ion; Isooctadecanoyl-CoA; Isotetradecanoyl-CoA; LysoPA(20:0/0:0); NAD; NADH; PA(20:0/i-18:0); Phosphate; TG(20:0/i-18:0/i-14:0); Water

## References
PMID 3027100, PMID 3755721, PMID 3015943, PMID 1721057, PMID 16682971, PMID 16141072, PMID 9299423, PMID 14656967, PMID 15367102, PMID 11792863, PMID 11138012, PMID 9789033

Pathway: De Novo Triacylglycerol Biosynthesis TG(20:0/i-18:0/i-14:0) (SMP0140794)